SRR9222313.asm1 (Gibbons-Lab/2021_microbiome_course_data): Transport (part 1 of 2)
Organism: an organism or community that the file does not name
181 reactions and 129 genes.
The model file names no subsystems; reactions are grouped by the subsystem or pathway that their identifiers have in BiGG, VMH, KEGG or MetaCyc, so a group may be only a fragment of its pathway.

1. 2  hydroxymethyl phenol transport inout via proton symport
   2 Hydroxymethyl phenol [extracellular space] + H+ [extracellular space] <-> 2 Hydroxymethyl phenol [cytosol] + H+ [cytosol]
   MetaNetX MNXR94804

2. 2 Phosphoglycolate transport inout via proton symport
   2-Phosphoglycolate [extracellular space] + H+ [extracellular space] <-> 2-Phosphoglycolate [cytosol] + H+ [cytosol]
   MetaNetX MNXR94822

3. 3  AMP transport inout via proton symport
   3 AMP [extracellular space] + H+ [extracellular space] -> 3 AMP [cytosol] + H+ [cytosol]
   MetaNetX MNXR94856

4. 3  CMP transport in via proton symport
   3 CMP [extracellular space] + H+ [extracellular space] -> 3 CMP [cytosol] + H+ [cytosol]
   MetaNetX MNXR94860

5. 3GMP transport via diffusion (extracellular to cytoplasm)
   Guanosine 3 phosphate [extracellular space] <-> Guanosine 3 phosphate [cytosol]

6. 3 methylbutanoic acid transport H symport
   3 methylbutanoic acid [cytosol] + H+ [cytosol] <-> 3 methylbutanoic acid [extracellular space] + H+ [extracellular space]

7. 3  UMP transport in via proton symport
   3 UMP [extracellular space] + H+ [extracellular space] -> 3 UMP [cytosol] + H+ [cytosol]
   MetaNetX MNXR94982

8. Trans-4-Hydroxy-L-proline transport (transport mechanism unknown - evidence from biolog data)
   Trans 4 Hydroxy L proline [extracellular space] <-> Trans 4 Hydroxy L proline [cytosol]

9. L arabinitol transport via passive diffusion
   L Arabinitol [extracellular space] <-> L Arabinitol [cytosol]
   MetaNetX MNXR95190

10. N-Acetyl-D-glucosamine transport via PEP:Pyr PTS
   N-Acetyl-D-glucosamine [extracellular space] + Phosphoenolpyruvate [cytosol] -> N-Acetyl-D-glucosamine 6-phosphate [cytosol] + Pyruvate [cytosol]
   Genes: k141_13_205 or (k141_30_73 and k141_30_74) or (k141_18_104 and k141_30_73 and k141_30_74 and k141_40_40)
   MetaNetX MNXR95253

11. Galactose transport via PTS
   D-Galactose [extracellular space] + Phosphoenolpyruvate [cytosol] <-> D-Galactose 6-phosphate [cytosol] + Pyruvate [cytosol]
   Genes: k141_18_91 and k141_30_73 and k141_30_74

12. Lactose transport via PEP:Pyr PTS
   Lactose [extracellular space] + Phosphoenolpyruvate [cytosol] <-> Lactose-6-phosphate [cytosol] + Pyruvate [cytosol]
   Genes: k141_18_91
   MetaNetX MNXR101001

13. Dipeptide transport via ABC system ala-gln
   Ala-Gln [extracellular space] + ATP [cytosol] + H2O [cytosol] -> ADP [cytosol] + Ala-Gln [cytosol] + H+ [cytosol] + Phosphate [cytosol]

14. Dipeptide transport via ABC system ala-gly
   L-alanylglycine [extracellular space] + ATP [cytosol] + H2O [cytosol] -> ADP [cytosol] + L-alanylglycine [cytosol] + H+ [cytosol] + Phosphate [cytosol]

15. Dipeptide transport via ABC system ala-his
   Ala-His [extracellular space] + ATP [cytosol] + H2O [cytosol] -> ADP [cytosol] + Ala-His [cytosol] + H+ [cytosol] + Phosphate [cytosol]

16. Dipeptide transport via ABC system ala-leu
   Ala-Leu [extracellular space] + ATP [cytosol] + H2O [cytosol] -> ADP [cytosol] + Ala-Leu [cytosol] + H+ [cytosol] + Phosphate [cytosol]

17. Dipeptide transport via ABC system ala-thr
   Ala-L-Thr-L [extracellular space] + ATP [cytosol] + H2O [cytosol] -> ADP [cytosol] + Ala-L-Thr-L [cytosol] + H+ [cytosol] + Phosphate [cytosol]

18. L-alanine transport via ABC system
   L-Alanine [extracellular space] + ATP [cytosol] + H2O [cytosol] -> ADP [cytosol] + L-Alanine [cytosol] + H+ [cytosol] + Phosphate [cytosol]
   Genes: k141_13_114 or k141_13_115 or k141_18_74 or k141_25_106 or k141_25_107 or (k141_40_197 and k141_40_198 and k141_40_199 and k141_40_200)
   MetaNetX MNXR95703

19. ARApts
   Phosphoenolpyruvate [cytosol] + D-Xylose [extracellular space] -> Pyruvate [cytosol] + D-Xylulose 5-phosphate [cytosol]

20. Arbutin transport via PEPPyr PTS
   Arbutin [extracellular space] + Phosphoenolpyruvate [cytosol] -> Arbutin 6-phosphate [cytosol] + Pyruvate [cytosol]
   Genes: (k141_18_104 and k141_30_74) or (k141_30_73 and k141_30_74) or (k141_13_205 and k141_30_73 and k141_30_74)
   Rhea 34943, 34944; MetaNetX MNXR95932

21. L-arabinose transport via ABC system, EC 3.6.3.17
   L-Arabinose [extracellular space] + ATP [cytosol] + H2O [cytosol] -> ADP [cytosol] + L-Arabinose [cytosol] + H+ [cytosol] + Phosphate [cytosol]
   Genes: k141_25_219
   MetaNetX MNXR95935

22. L-ascorbate transport via PEP:Pyr PTS
   L-Ascorbate [extracellular space] + Phosphoenolpyruvate [cytosol] -> L-ascorbate-6-phosphate [cytosol] + Pyruvate [cytosol]
   Genes: k141_18_8 and k141_18_9 and k141_30_73 and k141_30_74

23. L-aspartate transport via ABC system, EC 3.6.3.21
   L-Aspartate [extracellular space] + ATP [cytosol] + H2O [cytosol] -> ADP [cytosol] + L-Aspartate [cytosol] + H+ [cytosol] + Phosphate [cytosol]
   Genes: k141_13_114 or k141_13_115 or k141_18_74 or k141_25_106 or k141_25_107 or (k141_13_114 and k141_40_23) or (k141_17_75 and k141_4_2 and k141_6_98)
   Rhea 29039, 29040; MetaNetX MNXR96103

24. Beta Alanine transport in via proton symport
   Beta-Alanine [extracellular space] + H+ [extracellular space] -> Beta-Alanine [cytosol] + H+ [cytosol]
   Genes: k141_13_136
   Rhea 29459, 29460; MetaNetX MNXR96212

25. Butanediol transport inout via proton symport
   R R 2 3 Butanediol [extracellular space] + H+ [extracellular space] -> R R 2 3 Butanediol [cytosol] + H+ [cytosol]
   MetaNetX MNXR96328

26. Biotin ABC transporter
   ATP [cytosol] + Biotin [extracellular space] + H2O [cytosol] -> ADP [cytosol] + Biotin [cytosol] + H+ [cytosol] + Phosphate [cytosol]
   Genes: k141_41_173 and k141_41_174 and k141_41_175

27. Calcium efflux  via ABC system, EC 3.6.3.8
   ATP [cytosol] + Calcium [cytosol] + H2O [cytosol] -> ADP [cytosol] + Calcium [extracellular space] + H+ [cytosol] + Phosphate [cytosol]
   Genes: k141_38_13 or k141_40_186
   Rhea 18105, 18106; MetaNetX MNXR96435

28. Cadmium transport out via ABC system, EC 3.6.3.3, 3.6.3.46
   ATP [cytosol] + Cadmium [cytosol] + H2O [cytosol] -> ADP [cytosol] + Cadmium [extracellular space] + H+ [cytosol] + Phosphate [cytosol]
   Genes: k141_13_65 or k141_25_165
   Rhea 12132, 12133; MetaNetX MNXR96495

29. Cellobiose transport via ATP transporter
   ATP [cytosol] + Cellobiose [extracellular space] + H2O [cytosol] -> ADP [cytosol] + Cellobiose [cytosol] + H+ [cytosol] + Phosphate [cytosol]
   Genes: k141_18_56 or (k141_40_37 and k141_6_19)
   MetaNetX MNXR96587

30. L cystine transport via ABC system
   ATP [cytosol] + L-Cystathionine [extracellular space] + H2O [cytosol] -> ADP [cytosol] + L-Cystathionine [cytosol] + H+ [cytosol] + Phosphate [cytosol]
   MetaNetX MNXR97023

31. L-cysteine transport via ABC system, EC 3.6.3.21
   ATP [cytosol] + L-Cysteine [extracellular space] + H2O [cytosol] -> ADP [cytosol] + L-Cysteine [cytosol] + H+ [cytosol] + Phosphate [cytosol]
   Genes: k141_13_114 or k141_13_115 or k141_18_74 or k141_25_106 or k141_25_107 or (k141_18_74 and k141_25_186 and k141_40_140)
   Rhea 29783, 29784; MetaNetX MNXR97025

32. Major Facilitator(MFS) TCDB:2.A.1.14.6
   Chloride [extracellular space] <-> Chloride [cytosol]
   Genes: k141_3_26
   Rhea 29823, 29824; MetaNetX MNXR96797

33. D-alanine transport via proton symport
   D-Alanine [extracellular space] + H+ [extracellular space] -> D-Alanine [cytosol] + H+ [cytosol]
   Genes: k141_13_207 or k141_25_190
   Rhea 28903, 28904; MetaNetX MNXR97135

34. Dodecanoate transport via proton symport
   Dodecanoate (n-C12:0) [periplasm] + H+ [periplasm] -> Dodecanoate (n-C12:0) [cytosol] + H+ [cytosol]
   MetaNetX MNXR97210

35. Dextrin transport in via proton symport
   Dextrin [extracellular space] + H+ [extracellular space] -> Dextrin [cytosol] + H+ [cytosol]
   MetaNetX MNXR97260

36. Dihydroxyacetone transport via facilitated diffusion
   Dihydroxyacetone [extracellular space] <-> Dihydroxyacetone [cytosol]
   Genes: k141_17_179
   MetaNetX MNXR97367

37. Dipeptide transport via ABC system  ala asp
   Ala L asp L [extracellular space] + ATP [cytosol] + H2O [cytosol] -> ADP [cytosol] + Ala L asp L [cytosol] + H+ [cytosol] + Phosphate [cytosol]
   Genes: k141_6_54 and k141_6_56
   Rhea 37263, 37264; MetaNetX MNXR97467

38. Dipeptide transport via ABC system  gly glu
   ATP [cytosol] + Gly glu L [extracellular space] + H2O [cytosol] -> ADP [cytosol] + Gly glu L [cytosol] + H+ [cytosol] + Phosphate [cytosol]
   Genes: k141_6_54 and k141_6_56
   MetaNetX MNXR97468

39. Dipeptide transport via ABC system  met ala
   ATP [cytosol] + H2O [cytosol] + Met L ala L C8H16N2O3S [extracellular space] -> ADP [cytosol] + H+ [cytosol] + Met L ala L C8H16N2O3S [cytosol] + Phosphate [cytosol]
   Genes: k141_6_54 and k141_6_56
   MetaNetX MNXR97470

40. Dipeptide transport via ABC system  gly asp
   ATP [cytosol] + Gly asp L [extracellular space] + H2O [cytosol] -> ADP [cytosol] + Gly asp L [cytosol] + H+ [cytosol] + Phosphate [cytosol]
   Genes: k141_6_54 and k141_6_56
   MetaNetX MNXR142734

41. Dipeptide transport via ABC system  gly pro L
   ATP [cytosol] + Gly pro L C7H12N2O3 [extracellular space] + H2O [cytosol] -> ADP [cytosol] + Gly pro L C7H12N2O3 [cytosol] + H+ [cytosol] + Phosphate [cytosol]
   Genes: k141_6_54 and k141_6_56
   MetaNetX MNXR97472

42. Dipeptide transport via ABC system  cgly
   ATP [cytosol] + Cys Gly [extracellular space] + H2O [cytosol] -> ADP [cytosol] + Cys Gly [cytosol] + H+ [cytosol] + Phosphate [cytosol]
   Genes: k141_6_54 and k141_6_56
   MetaNetX MNXR96656

43. Dipeptide transport via ABC system  ala glu
   Ala L glu L [extracellular space] + ATP [cytosol] + H2O [cytosol] -> ADP [cytosol] + Ala L glu L [cytosol] + H+ [cytosol] + Phosphate [cytosol]
   Genes: k141_6_54 and k141_6_56
   MetaNetX MNXR97474

44. Dipeptide transport via ABC system  gly asn
   ATP [cytosol] + Gly asn L [extracellular space] + H2O [cytosol] -> ADP [cytosol] + Gly asn L [cytosol] + H+ [cytosol] + Phosphate [cytosol]
   Genes: k141_6_54 and k141_6_56
   MetaNetX MNXR97479

45. 5-Deoxy-D-ribose transport by diffusion
   5'-deoxyribose [cytosol] -> 5'-deoxyribose [extracellular space]

46. D-serine transport via proton symport
   H+ [extracellular space] + D-Serine [extracellular space] -> H+ [cytosol] + D-Serine [cytosol]
   Genes: k141_13_207 or k141_25_190
   MetaNetX MNXR97798

47. Iron (II) transport via ABC system
   ATP [cytosol] + Fe2+ [extracellular space] + H2O [cytosol] -> ADP [cytosol] + Fe2+ [cytosol] + H+ [cytosol] + Phosphate [cytosol]
   Genes: k141_13_112 or k141_13_35 or k141_25_174 or k141_30_42 or (k141_13_112 and k141_13_113) or (k141_13_35 and k141_13_36)
   MetaNetX MNXR99504

48. Iron transport from ferric-dicitrate via ABC system
   ATP [cytosol] + Fe(III)dicitrate [extracellular space] + H2O [cytosol] -> ADP [cytosol] + 2 Citrate [cytosol] + Iron (Fe3+) [cytosol] + H+ [cytosol] + Phosphate [cytosol]
   Genes: k141_13_36

49. Ferric iron uptake, plasma membrane
   Iron (Fe3+) [extracellular space] <-> Iron (Fe3+) [cytosol]
   Genes: (k141_25_224 and k141_25_225) or (k141_25_223 and k141_25_224 and k141_25_225)
   Rhea 34971, 34972; MetaNetX MNXR99522

50. Iron (III) transport via ABC system, EC 3.6.3.30
   ATP [cytosol] + Iron (Fe3+) [extracellular space] + H2O [cytosol] -> ADP [cytosol] + Iron (Fe3+) [cytosol] + H+ [cytosol] + Phosphate [cytosol]
   Genes: k141_13_36 or k141_17_22 or k141_30_42 or k141_40_148 or (k141_13_35 and k141_13_36) or (k141_13_36 and k141_13_53) or (k141_13_36 and k141_17_241)
   Rhea 12332, 12333; MetaNetX MNXR99525

51. Iron  III  dicitrate transport via ABC system
   ATP [cytosol] + 2 Citrate [extracellular space] + Iron (Fe3+) [extracellular space] + H2O [cytosol] -> ADP [cytosol] + 2 Citrate [cytosol] + Iron (Fe3+) [cytosol] + H+ [cytosol] + Phosphate [cytosol]
   Genes: k141_13_36 or (k141_13_36 and k141_13_53) or (k141_13_36 and k141_41_185)
   MetaNetX MNXR99538

52. D-fructose transport via PEP:Pyr PTS
   D-Fructose [extracellular space] + Phosphoenolpyruvate [cytosol] -> D-Fructose 1-phosphate [cytosol] + Pyruvate [cytosol]
   Genes: k141_18_8 or k141_40_163 or k141_5_26 or (k141_40_163 and k141_40_165) or (k141_40_163 and k141_40_168) or (k141_40_164 and k141_40_167) or (k141_30_73 and k141_30_74 and k141_40_163) or (k141_30_73 and k141_30_74 and k141_40_164) or (k141_30_73 and k141_30_74 and k141_40_165) or (k141_30_73 and k141_30_74 and k141_5_26) or (k141_30_73 and k141_30_74 and k141_40_163 and k141_40_165 and k141_40_168)
   MetaNetX MNXR99661

53. FUMt3
   Fumarate [cytosol] + H+ [extracellular space] -> Fumarate [extracellular space] + H+ [cytosol]
   MetaNetX MNXR99714

54. Galactomannan transport via ABC system
   ATP [cytosol] + Galactomannan(n=4 repeat units mannose, alpha-1,4 man) [extracellular space] + H2O [cytosol] -> ADP [cytosol] + Galactomannan(n=4 repeat units mannose, alpha-1,4 man) [cytosol] + H+ [cytosol] + Phosphate [cytosol]
   Genes: k141_6_53 and k141_6_54 and k141_6_58
   MetaNetX MNXR99989

55. Galactomannan transport via ABC system
   ATP [cytosol] + Galactomannan(n=6 repeat units mannose, alpha-1,4 man) [extracellular space] + H2O [cytosol] -> ADP [cytosol] + Galactomannan(n=6 repeat units mannose, alpha-1,4 man) [cytosol] + H+ [cytosol] + Phosphate [cytosol]
   Genes: k141_6_53 and k141_6_54 and k141_6_58
   MetaNetX MNXR99994

56. Galactitol transport via PEP:Pyr PTS
   Galactitol [extracellular space] + Phosphoenolpyruvate [cytosol] -> Galactitol 1-phosphate [cytosol] + Pyruvate [cytosol]
   Genes: k141_30_73 and k141_30_74
   MetaNetX MNXR100018

57. D-galactose transport via ABC system, EC 3.6.3.17
   ATP [cytosol] + D-Galactose [extracellular space] + H2O [cytosol] -> ADP [cytosol] + D-Galactose [cytosol] + H+ [cytosol] + Phosphate [cytosol]
   Genes: k141_25_219
   MetaNetX MNXR100023

58. D galactose transport in via proton symport
   D-Galactose [extracellular space] + H+ [extracellular space] -> D-Galactose [cytosol] + H+ [cytosol]
   Genes: k141_18_104
   Rhea 29019, 29020; MetaNetX MNXR100026

59. D-glucosamine transport via PEP:Pyr PTS
   D-Glucosamine [extracellular space] + Phosphoenolpyruvate [cytosol] -> D-Glucosamine 6-phosphate [cytosol] + Pyruvate [cytosol]
   Genes: k141_13_205 or k141_17_255 or (k141_30_73 and k141_30_74) or (k141_30_73 and k141_30_74 and k141_40_40)
   MetaNetX MNXR100034

60. Glucomannan transport via ABC system
   ATP [cytosol] + Glucomannan (n=4 repeat units, glc beta-1,4 man) [extracellular space] + H2O [cytosol] -> ADP [cytosol] + Glucomannan (n=4 repeat units, glc beta-1,4 man) [cytosol] + H+ [cytosol] + Phosphate [cytosol]
   Genes: k141_6_53 and k141_6_54 and k141_6_58
   MetaNetX MNXR100182

61. Glucomannan transport via ABC system
   ATP [cytosol] + Glucomannan (n=6 repeat units, glc beta-1,4 man) [extracellular space] + H2O [cytosol] -> ADP [cytosol] + Glucomannan (n=6 repeat units, glc beta-1,4 man) [cytosol] + H+ [cytosol] + Phosphate [cytosol]
   Genes: k141_6_53 and k141_6_54 and k141_6_58
   MetaNetX MNXR100187

62. D-glucose transport via ABC system, EC 3.6.3.17
   ATP [cytosol] + D-Glucose [extracellular space] + H2O [cytosol] -> ADP [cytosol] + D-Glucose [cytosol] + H+ [cytosol] + Phosphate [cytosol]
   Genes: k141_25_219 or k141_25_220
   MetaNetX MNXR100236

63. D-glucose transport via PEP:Pyr PTS
   D-Glucose [extracellular space] + Phosphoenolpyruvate [cytosol] -> D-Glucose 6-phosphate [cytosol] + Pyruvate [cytosol]
   Genes: k141_13_205 or k141_18_104 or (k141_30_73 and k141_30_74 and k141_40_163) or (k141_30_73 and k141_30_74 and k141_40_164) or (k141_30_73 and k141_30_74 and k141_40_165) or (k141_30_73 and k141_30_74 and k141_40_40)
   MetaNetX MNXR100237

64. L-glutamine transport via ABC system, EC 3.6.3.21
   ATP [cytosol] + L-Glutamine [extracellular space] + H2O [cytosol] -> ADP [cytosol] + L-Glutamine [cytosol] + H+ [cytosol] + Phosphate [cytosol]
   Genes: k141_13_114 or k141_13_115 or k141_13_185 or k141_17_108 or k141_18_74 or k141_25_106 or k141_25_107 or (k141_6_97 and k141_6_98) or (k141_13_114 and k141_25_185 and k141_25_186) or (k141_17_72 and k141_17_73 and k141_17_74 and k141_17_75) or (k141_17_72 and k141_2_3 and k141_4_1 and k141_4_2)
   Rhea 29895, 29896; MetaNetX MNXR100258

65. L-glutamate transport via ABC system, EC 3.6.3.21
   ATP [cytosol] + L-Glutamate [extracellular space] + H2O [cytosol] -> ADP [cytosol] + L-Glutamate [cytosol] + H+ [cytosol] + Phosphate [cytosol]
   Genes: k141_13_114 or k141_13_115 or k141_18_74 or k141_25_106 or k141_25_107 or (k141_13_114 and k141_13_115) or (k141_13_114 and k141_40_23) or (k141_17_75 and k141_4_2 and k141_6_98)
   Rhea 29035, 29036; MetaNetX MNXR100299

66. Glycine betaine transport via ABC system
   ATP [cytosol] + Glycine betaine [extracellular space] + H2O [cytosol] -> ADP [cytosol] + Glycine betaine [cytosol] + H+ [cytosol] + Phosphate [cytosol]
   Genes: k141_25_145 or k141_3_32 or k141_41_175 or (k141_25_145 and k141_25_146)
   Rhea 32783, 32784; MetaNetX MNXR100314

67. Glycine betaine transport via proton symport, reversible
   Glycine betaine [extracellular space] + H+ [extracellular space] -> Glycine betaine [cytosol] + H+ [cytosol]
   Genes: k141_13_180 or k141_24_1
   MetaNetX MNXR100315

68. Sn-Glycerol 3-phosphate transport via ABC system, EC 3.6.3.20
   ATP [cytosol] + Glycerol 3-phosphate [extracellular space] + H2O [cytosol] -> ADP [cytosol] + Glycerol 3-phosphate [cytosol] + H+ [cytosol] + Phosphate [cytosol]
   Genes: k141_25_219 or (k141_25_218 and k141_25_220)
   Rhea 21668, 21669; MetaNetX MNXR100320

69. Gly-Cys ABC transporters
   ATP [cytosol] + Gly-Cys [extracellular space] + H2O [cytosol] -> ADP [cytosol] + Gly-Cys [cytosol] + Phosphate [cytosol]

70. Dipeptide transport via ABC system gly-gln
   ATP [cytosol] + Gly-Gln [extracellular space] + H2O [cytosol] -> ADP [cytosol] + Gly-Gln [cytosol] + H+ [cytosol] + Phosphate [cytosol]

71. Tripeptide transport
   ATP [cytosol] + Glycine-glycine-glutamine tripeptide [extracellular space] + H2O [cytosol] -> ADP [cytosol] + Glycine-glycine-glutamine tripeptide [cytosol] + H+ [cytosol] + Phosphate [cytosol]

72. Gly-Leu ABC transporters
   ATP [cytosol] + Gly-Leu [extracellular space] + H2O [cytosol] -> ADP [cytosol] + Gly-Leu [cytosol] + Phosphate [cytosol]

73. Dipeptide transport via ABC system gly-met
   ATP [cytosol] + Gly-Met [extracellular space] + H2O [cytosol] -> ADP [cytosol] + Gly-Met [cytosol] + H+ [cytosol] + Phosphate [cytosol]

74. Gly-Phe ABC transporters
   ATP [cytosol] + Gly-Phe [extracellular space] + H2O [cytosol] -> ADP [cytosol] + Gly-Phe [cytosol] + Phosphate [cytosol]

75. Gly-Try ABC transporters
   ATP [cytosol] + Gly-Tyr [extracellular space] + H2O [cytosol] -> ADP [cytosol] + Gly-Tyr [cytosol] + Phosphate [cytosol]

76. Glycine transport via ABC system
   ATP [cytosol] + Glycine [periplasm] + H2O [cytosol] -> ADP [cytosol] + Glycine [cytosol] + H+ [cytosol] + Phosphate [cytosol]
   Genes: (k141_13_115 and k141_2_3 and k141_4_1) or (k141_40_197 and k141_40_198 and k141_40_199 and k141_40_200)
   MetaNetX MNXR100367

77. Glutathione transport
   ATP [cytosol] + Reduced glutathione [extracellular space] + H2O [cytosol] -> ADP [cytosol] + Reduced glutathione [cytosol] + H+ [cytosol] + Phosphate [cytosol]
   Genes: k141_41_185 or (k141_13_114 and k141_25_186) or (k141_18_74 and k141_25_186) or (k141_40_37 and k141_6_56)

78. H2s transport (diffusion)
   Hydrogen sulfide [cytosol] <-> Hydrogen sulfide [extracellular space]
   Genes: none (spontaneous)
   MetaNetX MNXR100494

79. Bicarbonate transport via ABC
   ATP [cytosol] + H2O [cytosol] + Bicarbonate [extracellular space] -> ADP [cytosol] + H+ [cytosol] + Bicarbonate [cytosol] + Phosphate [cytosol]
   Genes: k141_17_264
   MetaNetX MNXR96227

80. L-histidine transport via ABC system, EC 3.6.3.21
   ATP [cytosol] + H2O [cytosol] + L-Histidine [extracellular space] -> ADP [cytosol] + H+ [cytosol] + L-Histidine [cytosol] + Phosphate [cytosol]
   Genes: k141_13_114 or k141_13_115 or k141_18_74 or k141_18_75 or k141_25_106 or k141_25_107 or k141_40_22
   Rhea 29891, 29892; MetaNetX MNXR100644

81. L histidine reversible transport via proton symport
   H+ [extracellular space] + L-Histidine [extracellular space] -> H+ [cytosol] + L-Histidine [cytosol]
   Genes: k141_13_136
   Rhea 37047, 37048; MetaNetX MNXR100645

82. Hydroxymethl pyrimidine phosphate ABC transport
   4-Amino-5-hydroxymethyl-2-methylpyrimidine [extracellular space] + ATP [cytosol] + H2O [cytosol] -> 4-Amino-5-hydroxymethyl-2-methylpyrimidine [cytosol] + ADP [cytosol] + H+ [cytosol] + Phosphate [cytosol]
   Genes: k141_40_148 or (k141_40_148 and k141_40_149)

83. Hydroquinone transport inout via proton symport
   H+ [extracellular space] + Hydroquinone [extracellular space] <-> H+ [cytosol] + Hydroquinone [cytosol]
   MetaNetX MNXR100703

84. L-isoleucine transport via ABC system
   ATP [cytosol] + H2O [cytosol] + L-Isoleucine [extracellular space] -> ADP [cytosol] + H+ [cytosol] + L-Isoleucine [cytosol] + Phosphate [cytosol]
   Genes: k141_13_114 or k141_13_115 or k141_18_74 or k141_25_106 or k141_25_107 or (k141_40_197 and k141_40_198 and k141_40_199 and k141_40_200)
   Rhea 29819, 29820; MetaNetX MNXR100821

85. L isoleucine reversible transport via proton symport
   H+ [extracellular space] + L-Isoleucine [extracellular space] -> H+ [cytosol] + L-Isoleucine [cytosol]
   Genes: k141_18_65
   MetaNetX MNXR100822

86. Myo-Inositol transport (transport mechanism unknown - evidence from biolog data)
   Myo-Inositol [extracellular space] <-> Myo-Inositol [cytosol]

87. Inositol transport in via ABC transport
   ATP [cytosol] + H2O [cytosol] + Myo-Inositol [extracellular space] -> ADP [cytosol] + H+ [cytosol] + Myo-Inositol [cytosol] + Phosphate [cytosol]
   Genes: k141_25_220
   MetaNetX MNXR100846

88. Lactose transport via ABC system (import)
   ATP [cytosol] + H2O [cytosol] + Lactose [extracellular space] -> ADP [cytosol] + H+ [cytosol] + Lactose [cytosol] + Phosphate [cytosol]
   Genes: k141_18_56
   MetaNetX MNXR101024

89. L-leucine transport via ABC system
   ATP [cytosol] + H2O [cytosol] + L-Leucine [extracellular space] -> ADP [cytosol] + H+ [cytosol] + L-Leucine [cytosol] + Phosphate [cytosol]
   Genes: k141_13_114 or k141_13_115 or k141_18_74 or k141_25_106 or k141_25_107 or (k141_40_197 and k141_40_198 and k141_40_199 and k141_40_200)
   Rhea 29807, 29808; MetaNetX MNXR101054

90. L-leucine transport in via sodium symport
   L-Leucine [periplasm] + Sodium [periplasm] <-> L-Leucine [cytosol] + Sodium [cytosol]
   Genes: k141_18_65
   Rhea 29263, 29264; MetaNetX MNXR101056

91. L leucine reversible transport via proton symport
   H+ [extracellular space] + L-Leucine [extracellular space] -> H+ [cytosol] + L-Leucine [cytosol]
   Genes: k141_18_65
   MetaNetX MNXR101055

92. Lipoate transport via proton symport
   H+ [extracellular space] + Lipoate [extracellular space] -> H+ [cytosol] + Lipoate [cytosol]
   Genes: k141_25_212

93. Tripeptide transport
   ATP [cytosol] + H2O [cytosol] + Lysine-glutamine-glycine tripeptide [extracellular space] -> ADP [cytosol] + H+ [cytosol] + Lysine-glutamine-glycine tripeptide [cytosol] + Phosphate [cytosol]